# Butanoate metabolism - Francisella tularensis subsp. tularensis TIGB03
KEGG pathway ftg00650
Organism: Francisella tularensis subsp. tularensis TIGB03 (Prokaryotes > Bacteria > other Gammaproteobacteria > Francisella)
The steps and any description are KEGG's general ones. This genome's genes are matched to them by orthology.
Class: Metabolism > Carbohydrate metabolism

Reactions:
  L-Glutamate => 4-Aminobutanoate. L-Glutamate <=> 4-Aminobutanoate + CO2 (R00261, EC 4.1.1.15). Catalysed by glutamate decarboxylase: gad (FTU_1725).
  Succinate <=> Fumarate. Quinone + Succinate <=> Hydroquinone + Fumarate (R02164, EC 1.3.5.1). Catalysed by succinate dehydrogenase flavoprotein subunit: sdhA (FTU_0070); succinate dehydrogenase iron-sulfur subunit: sdhB (FTU_0071); succinate dehydrogenase cytochrome b subunit: sdhC (FTU_0068); succinate dehydrogenase membrane anchor subunit: sdhD (FTU_0069).
  Pyruvate => (S)-2-Acetolactate. (S)-2-Acetolactate + CO2 <=> 2 Pyruvate (R00226, EC 2.2.1.6). Catalysed by acetolactate synthase I/III small subunit: ilvH (FTU_0686).
  (S)-3-Hydroxybutanoyl-CoA <=> Acetoacetyl-CoA. (S)-3-Hydroxybutanoyl-CoA + NAD+ <=> Acetoacetyl-CoA + NADH + H+ (R01975, EC 1.1.1.35). Catalysed by 3-hydroxyacyl-CoA dehydrogenase: fadB (FTU_1545).
